Metabolic pathways - Acetivibrio thermocellus ATCC 27405 (part 1 of 5)
KEGG pathway cth01100
Organism: Acetivibrio thermocellus ATCC 27405 (Prokaryotes > Bacteria > Clostridia > Acetivibrio)
Derived from the reference map by orthology, which does not show that the pathway is active here.
Class: Pathway map

Fatty acid biosynthesis, elongation (module M00083, complete in this genome)
(1) Acetyl-[acyl-carrier protein] + Malonyl-[acyl-carrier protein] <=> Acetoacetyl-[acp]. Acetyl-[acyl-carrier protein] + Malonyl-[acyl-carrier protein] <=> Acetoacetyl-[acp] + CO2 + Acyl-carrier protein (R04355, EC 2.3.1.179). Catalysed by 3-oxoacyl-[acyl-carrier-protein] synthase II: Cthe_0932.
(2) Acetoacetyl-[acp] <=> (3R)-3-Hydroxybutanoyl-[acyl-carrier protein]. (3R)-3-Hydroxybutanoyl-[acyl-carrier protein] + NADP+ <=> Acetoacetyl-[acp] + NADPH + H+ (R04533, EC 1.1.1.100). Catalysed by 3-oxoacyl-[acyl-carrier protein] reductase: Cthe_0934.
(3) (3R)-3-Hydroxybutanoyl-[acyl-carrier protein] <=> But-2-enoyl-[acyl-carrier protein]. (3R)-3-Hydroxybutanoyl-[acyl-carrier protein] <=> But-2-enoyl-[acyl-carrier protein] + H2O (R04428, EC 4.2.1.59). Catalysed by 3-hydroxyacyl-[acyl-carrier-protein] dehydratase: Cthe_2625.
(4) But-2-enoyl-[acyl-carrier protein] <=> Butyryl-[acp]. Butyryl-[acp] + NAD+ <=> But-2-enoyl-[acyl-carrier protein] + NADH + H+ (R04429, EC 1.3.1.9). Catalysed by enoyl-[acyl-carrier protein] reductase I: Cthe_3169. Alternatively: Butyryl-[acp] + NADP+ <=> But-2-enoyl-[acyl-carrier protein] + NADPH + H+ (R04430, EC 1.3.1.10). Catalysed by enoyl-[acyl-carrier protein] reductase I: Cthe_3169.
(5) Butyryl-[acp] + Malonyl-[acyl-carrier protein] <=> 3-Oxohexanoyl-[acp]. Butyryl-[acp] + Malonyl-[acyl-carrier protein] <=> 3-Oxohexanoyl-[acp] + CO2 + Acyl-carrier protein (R04952, EC 2.3.1.179). Catalysed by 3-oxoacyl-[acyl-carrier-protein] synthase II: Cthe_0932.
(6) 3-Oxohexanoyl-[acp] <=> (3R)-3-Hydroxyhexanoyl-[acyl-carrier protein]. (3R)-3-Hydroxyhexanoyl-[acyl-carrier protein] + NADP+ <=> 3-Oxohexanoyl-[acp] + NADPH + H+ (R04953, EC 1.1.1.100). Catalysed by 3-oxoacyl-[acyl-carrier protein] reductase: Cthe_0934.
(7) (3R)-3-Hydroxyhexanoyl-[acyl-carrier protein] <=> trans-Hex-2-enoyl-[acp]. (3R)-3-Hydroxyhexanoyl-[acyl-carrier protein] <=> trans-Hex-2-enoyl-[acp] + H2O (R04954, EC 4.2.1.59). Catalysed by 3-hydroxyacyl-[acyl-carrier-protein] dehydratase: Cthe_2625.
(8) trans-Hex-2-enoyl-[acp] <=> Hexanoyl-[acp]. Hexanoyl-[acp] + NAD+ <=> trans-Hex-2-enoyl-[acp] + NADH + H+ (R04955, EC 1.3.1.9). Catalysed by enoyl-[acyl-carrier protein] reductase I: Cthe_3169. Alternatively: Hexanoyl-[acp] + NADP+ <=> trans-Hex-2-enoyl-[acp] + NADPH + H+ (R04956, EC 1.3.1.10). Catalysed by enoyl-[acyl-carrier protein] reductase I: Cthe_3169.
(9) Hexanoyl-[acp] + Malonyl-[acyl-carrier protein] <=> 3-Oxooctanoyl-[acp]. Hexanoyl-[acp] + Malonyl-[acyl-carrier protein] <=> 3-Oxooctanoyl-[acp] + CO2 + Acyl-carrier protein (R04957, EC 2.3.1.179). Catalysed by 3-oxoacyl-[acyl-carrier-protein] synthase II: Cthe_0932.
(10) 3-Oxooctanoyl-[acp] <=> (3R)-3-Hydroxyoctanoyl-[acyl-carrier protein]. (3R)-3-Hydroxyoctanoyl-[acyl-carrier protein] + NADP+ <=> 3-Oxooctanoyl-[acp] + NADPH + H+ (R04536, EC 1.1.1.100). Catalysed by 3-oxoacyl-[acyl-carrier protein] reductase: Cthe_0934.
(11) (3R)-3-Hydroxyoctanoyl-[acyl-carrier protein] <=> trans-Oct-2-enoyl-[acp]. (3R)-3-Hydroxyoctanoyl-[acyl-carrier protein] <=> trans-Oct-2-enoyl-[acp] + H2O (R04537, EC 4.2.1.59). Catalysed by 3-hydroxyacyl-[acyl-carrier-protein] dehydratase: Cthe_2625.
(12) trans-Oct-2-enoyl-[acp] <=> Octanoyl-[acp]. Octanoyl-[acp] + NAD+ <=> trans-Oct-2-enoyl-[acp] + NADH + H+ (R04958, EC 1.3.1.9). Catalysed by enoyl-[acyl-carrier protein] reductase I: Cthe_3169. Alternatively: Octanoyl-[acp] + NADP+ <=> trans-Oct-2-enoyl-[acp] + NADPH + H+ (R04959, EC 1.3.1.10). Catalysed by enoyl-[acyl-carrier protein] reductase I: Cthe_3169.
(13) Octanoyl-[acp] + Malonyl-[acyl-carrier protein] <=> 3-Oxodecanoyl-[acp]. Octanoyl-[acp] + Malonyl-[acyl-carrier protein] <=> 3-Oxodecanoyl-[acp] + CO2 + Acyl-carrier protein (R04960, EC 2.3.1.179). Catalysed by 3-oxoacyl-[acyl-carrier-protein] synthase II: Cthe_0932.
(14) 3-Oxodecanoyl-[acp] <=> (3R)-3-Hydroxydecanoyl-[acyl-carrier protein]. (3R)-3-Hydroxydecanoyl-[acyl-carrier protein] + NADP+ <=> 3-Oxodecanoyl-[acp] + NADPH (R04534, EC 1.1.1.100). Catalysed by 3-oxoacyl-[acyl-carrier protein] reductase: Cthe_0934.
(15) (3R)-3-Hydroxydecanoyl-[acyl-carrier protein] <=> trans-Dec-2-enoyl-[acp]. (3R)-3-Hydroxydecanoyl-[acyl-carrier protein] <=> trans-Dec-2-enoyl-[acp] + H2O (R04535, EC 4.2.1.59). Catalysed by 3-hydroxyacyl-[acyl-carrier-protein] dehydratase: Cthe_2625.
(16) trans-Dec-2-enoyl-[acp] <=> Decanoyl-[acp]. Decanoyl-[acp] + NAD+ <=> trans-Dec-2-enoyl-[acp] + NADH + H+ (R04961, EC 1.3.1.9). Catalysed by enoyl-[acyl-carrier protein] reductase I: Cthe_3169. Alternatively: Decanoyl-[acp] + NADP+ <=> trans-Dec-2-enoyl-[acp] + NADPH + H+ (R04962, EC 1.3.1.10). Catalysed by enoyl-[acyl-carrier protein] reductase I: Cthe_3169.
(17) Decanoyl-[acp] + Malonyl-[acyl-carrier protein] <=> 3-Oxododecanoyl-[acp]. Decanoyl-[acp] + Malonyl-[acyl-carrier protein] <=> 3-Oxododecanoyl-[acp] + CO2 + Acyl-carrier protein (R04963, EC 2.3.1.179). Catalysed by 3-oxoacyl-[acyl-carrier-protein] synthase II: Cthe_0932.
(18) 3-Oxododecanoyl-[acp] <=> (3R)-3-Hydroxydodecanoyl-[acyl-carrier protein]. (3R)-3-Hydroxydodecanoyl-[acyl-carrier protein] + NADP+ <=> 3-Oxododecanoyl-[acp] + NADPH + H+ (R04964, EC 1.1.1.100). Catalysed by 3-oxoacyl-[acyl-carrier protein] reductase: Cthe_0934.
(19) (3R)-3-Hydroxydodecanoyl-[acyl-carrier protein] <=> trans-Dodec-2-enoyl-[acp]. (3R)-3-Hydroxydodecanoyl-[acyl-carrier protein] <=> trans-Dodec-2-enoyl-[acp] + H2O (R04965, EC 4.2.1.59). Catalysed by 3-hydroxyacyl-[acyl-carrier-protein] dehydratase: Cthe_2625.
(20) trans-Dodec-2-enoyl-[acp] <=> Dodecanoyl-[acyl-carrier protein]. Dodecanoyl-[acyl-carrier protein] + NAD+ <=> trans-Dodec-2-enoyl-[acp] + NADH + H+ (R04724, EC 1.3.1.9). Catalysed by enoyl-[acyl-carrier protein] reductase I: Cthe_3169. Alternatively: Dodecanoyl-[acyl-carrier protein] + NADP+ <=> trans-Dodec-2-enoyl-[acp] + NADPH + H+ (R04725, EC 1.3.1.10). Catalysed by enoyl-[acyl-carrier protein] reductase I: Cthe_3169.
(21) Dodecanoyl-[acyl-carrier protein] + Malonyl-[acyl-carrier protein] <=> 3-Oxotetradecanoyl-[acp]. Dodecanoyl-[acyl-carrier protein] + Malonyl-[acyl-carrier protein] <=> 3-Oxotetradecanoyl-[acp] + CO2 + Acyl-carrier protein (R04726, EC 2.3.1.179). Catalysed by 3-oxoacyl-[acyl-carrier-protein] synthase II: Cthe_0932.
(22) 3-Oxotetradecanoyl-[acp] <=> (3R)-3-Hydroxytetradecanoyl-[acyl-carrier protein]. (3R)-3-Hydroxytetradecanoyl-[acyl-carrier protein] + NADP+ <=> 3-Oxotetradecanoyl-[acp] + NADPH + H+ (R04566, EC 1.1.1.100). Catalysed by 3-oxoacyl-[acyl-carrier protein] reductase: Cthe_0934.
(23) (3R)-3-Hydroxytetradecanoyl-[acyl-carrier protein] <=> trans-Tetradec-2-enoyl-[acp]. (3R)-3-Hydroxytetradecanoyl-[acyl-carrier protein] <=> trans-Tetradec-2-enoyl-[acp] + H2O (R04568, EC 4.2.1.59). Catalysed by 3-hydroxyacyl-[acyl-carrier-protein] dehydratase: Cthe_2625.
(24) trans-Tetradec-2-enoyl-[acp] <=> Tetradecanoyl-[acp]. Tetradecanoyl-[acp] + NAD+ <=> trans-Tetradec-2-enoyl-[acp] + NADH + H+ (R04966, EC 1.3.1.9). Catalysed by enoyl-[acyl-carrier protein] reductase I: Cthe_3169. Alternatively: Tetradecanoyl-[acp] + NADP+ <=> trans-Tetradec-2-enoyl-[acp] + NADPH + H+ (R04967, EC 1.3.1.10). Catalysed by enoyl-[acyl-carrier protein] reductase I: Cthe_3169.
(25) Tetradecanoyl-[acp] + Malonyl-[acyl-carrier protein] <=> 3-Oxohexadecanoyl-[acp]. Tetradecanoyl-[acp] + Malonyl-[acyl-carrier protein] <=> 3-Oxohexadecanoyl-[acp] + CO2 + Acyl-carrier protein (R04968, EC 2.3.1.179). Catalysed by 3-oxoacyl-[acyl-carrier-protein] synthase II: Cthe_0932.
(26) 3-Oxohexadecanoyl-[acp] <=> (3R)-3-Hydroxypalmitoyl-[acyl-carrier protein]. (3R)-3-Hydroxypalmitoyl-[acyl-carrier protein] + NADP+ <=> 3-Oxohexadecanoyl-[acp] + NADPH + H+ (R04543, EC 1.1.1.100). Catalysed by 3-oxoacyl-[acyl-carrier protein] reductase: Cthe_0934.
(27) (3R)-3-Hydroxypalmitoyl-[acyl-carrier protein] <=> trans-Hexadec-2-enoyl-[acp]. (3R)-3-Hydroxypalmitoyl-[acyl-carrier protein] <=> trans-Hexadec-2-enoyl-[acp] + H2O (R04544, EC 4.2.1.59). Catalysed by 3-hydroxyacyl-[acyl-carrier-protein] dehydratase: Cthe_2625.
(28) trans-Hexadec-2-enoyl-[acp] <=> Hexadecanoyl-[acp]. Hexadecanoyl-[acp] + NAD+ <=> trans-Hexadec-2-enoyl-[acp] + NADH + H+ (R04969, EC 1.3.1.9). Catalysed by enoyl-[acyl-carrier protein] reductase I: Cthe_3169. Alternatively: Hexadecanoyl-[acp] + NADP+ <=> trans-Hexadec-2-enoyl-[acp] + NADPH + H+ (R04970, EC 1.3.1.10). Catalysed by enoyl-[acyl-carrier protein] reductase I: Cthe_3169.

Valine/isoleucine biosynthesis, pyruvate => valine / 2-oxobutanoate => isoleucine (module M00019, complete in this genome)
(1) Pyruvate <=> (S)-2-Acetolactate. (S)-2-Acetolactate + CO2 <=> 2 Pyruvate (R00226, EC 2.2.1.6). Catalysed by acetolactate synthase I/II/III large subunit: Cthe_2516, Cthe_2714; acetolactate synthase I/III small subunit: Cthe_2517.
(2) (S)-2-Acetolactate <=> 3-Hydroxy-3-methyl-2-oxobutanoic acid (R05071, EC 1.1.1.86). Catalysed by ketol-acid reductoisomerase: Cthe_2518.
(3) 3-Hydroxy-3-methyl-2-oxobutanoic acid => (R)-2,3-Dihydroxy-3-methylbutanoate. (R)-2,3-Dihydroxy-3-methylbutanoate + NADP+ <=> 3-Hydroxy-3-methyl-2-oxobutanoic acid + NADPH + H+ (R04440, EC 1.1.1.86). Catalysed by ketol-acid reductoisomerase: Cthe_2518.
* Alternative to steps 2-3: (S)-2-Acetolactate => (R)-2,3-Dihydroxy-3-methylbutanoate. (R)-2,3-Dihydroxy-3-methylbutanoate + NADP+ <=> (S)-2-Acetolactate + NADPH + H+ (R04439, EC 1.1.1.86). Catalysed by ketol-acid reductoisomerase: Cthe_2518.
(4) (R)-2,3-Dihydroxy-3-methylbutanoate <=> 3-Methyl-2-oxobutanoic acid. (R)-2,3-Dihydroxy-3-methylbutanoate <=> 3-Methyl-2-oxobutanoic acid + H2O (R04441, EC 4.2.1.9). Catalysed by dihydroxy-acid dehydratase: Cthe_2713.
(5) 3-Methyl-2-oxobutanoic acid <=> L-Valine. L-Valine + 2-Oxoglutarate <=> 3-Methyl-2-oxobutanoic acid + L-Glutamate (R01214, EC 2.6.1.42). Catalysed by branched-chain amino acid aminotransferase: Cthe_0856.
(6) New starting compound: 2-Oxobutanoate <=> (S)-2-Aceto-2-hydroxybutanoate. Pyruvate + 2-Oxobutanoate <=> (S)-2-Aceto-2-hydroxybutanoate + CO2 (R08648, EC 2.2.1.6). Catalysed by acetolactate synthase I/II/III large subunit: Cthe_2516, Cthe_2714; acetolactate synthase I/III small subunit: Cthe_2517.
(7) (S)-2-Aceto-2-hydroxybutanoate <=> (R)-3-Hydroxy-3-methyl-2-oxopentanoate (R05069, EC 1.1.1.86). Catalysed by ketol-acid reductoisomerase: Cthe_2518.
(8) (R)-3-Hydroxy-3-methyl-2-oxopentanoate => (R)-2,3-Dihydroxy-3-methylpentanoate. (R)-2,3-Dihydroxy-3-methylpentanoate + NADP+ <=> (R)-3-Hydroxy-3-methyl-2-oxopentanoate + NADPH + H+ (R05068, EC 1.1.1.86). Catalysed by ketol-acid reductoisomerase: Cthe_2518.
(9) (R)-2,3-Dihydroxy-3-methylpentanoate <=> (S)-3-Methyl-2-oxopentanoic acid. (R)-2,3-Dihydroxy-3-methylpentanoate <=> (S)-3-Methyl-2-oxopentanoic acid + H2O (R05070, EC 4.2.1.9). Catalysed by dihydroxy-acid dehydratase: Cthe_2713.
(10) (S)-3-Methyl-2-oxopentanoic acid <=> L-Isoleucine. L-Isoleucine + 2-Oxoglutarate <=> (S)-3-Methyl-2-oxopentanoic acid + L-Glutamate (R02199, EC 2.6.1.42). Catalysed by branched-chain amino acid aminotransferase: Cthe_0856.

Histidine biosynthesis, PRPP => histidine (module M00026, complete in this genome)
(1) 5-Phospho-alpha-D-ribose 1-diphosphate <=> 1-(5-Phospho-D-ribosyl)-ATP. 1-(5-Phospho-D-ribosyl)-ATP + Diphosphate <=> ATP + 5-Phospho-alpha-D-ribose 1-diphosphate (R01071, EC 2.4.2.17). Catalysed by ATP phosphoribosyltransferase: Cthe_2881; ATP phosphoribosyltransferase regulatory subunit: Cthe_2880.
(2) 1-(5-Phospho-D-ribosyl)-ATP <=> Phosphoribosyl-AMP. 1-(5-Phospho-D-ribosyl)-ATP + H2O <=> Phosphoribosyl-AMP + Diphosphate (R04035, EC 3.6.1.31). Catalysed by phosphoribosyl-AMP cyclohydrolase / phosphoribosyl-ATP pyrophosphohydrolase: Cthe_2889.
(3) Phosphoribosyl-AMP <=> 5-(5-Phospho-D-ribosylaminoformimino)-1-(5-phosphoribosyl)-imidazole-4-carboxamide. Phosphoribosyl-AMP + H2O <=> 5-(5-Phospho-D-ribosylaminoformimino)-1-(5-phosphoribosyl)-imidazole-4-carboxamide (R04037, EC 3.5.4.19). Catalysed by phosphoribosyl-AMP cyclohydrolase / phosphoribosyl-ATP pyrophosphohydrolase: Cthe_2889.
(4) 5-(5-Phospho-D-ribosylaminoformimino)-1-(5-phosphoribosyl)-imidazole-4-carboxamide <=> N-(5'-Phospho-D-1'-ribulosylformimino)-5-amino-1-(5''-phospho-D-ribosyl)-4-imidazolecarboxamide (R04640, EC 5.3.1.16). Catalysed by phosphoribosylformimino-5-aminoimidazole carboxamide ribotide isomerase: Cthe_2887.
(5) N-(5'-Phospho-D-1'-ribulosylformimino)-5-amino-1-(5''-phospho-D-ribosyl)-4-imidazolecarboxamide <=> D-erythro-1-(Imidazol-4-yl)glycerol 3-phosphate. N-(5'-Phospho-D-1'-ribulosylformimino)-5-amino-1-(5''-phospho-D-ribosyl)-4-imidazolecarboxamide + L-Glutamine <=> D-erythro-1-(Imidazol-4-yl)glycerol 3-phosphate + 1-(5'-Phosphoribosyl)-5-amino-4-imidazolecarboxamide + L-Glutamate (R04558, EC 4.3.2.10). Catalysed by imidazole glycerol-phosphate synthase subunit HisF: Cthe_2888; imidazole glycerol-phosphate synthase subunit HisH: Cthe_2886.
(6) D-erythro-1-(Imidazol-4-yl)glycerol 3-phosphate <=> 3-(Imidazol-4-yl)-2-oxopropyl phosphate. D-erythro-1-(Imidazol-4-yl)glycerol 3-phosphate <=> 3-(Imidazol-4-yl)-2-oxopropyl phosphate + H2O (R03457, EC 4.2.1.19). Catalysed by imidazoleglycerol-phosphate dehydratase: Cthe_2884.
(7) 3-(Imidazol-4-yl)-2-oxopropyl phosphate <=> L-Histidinol phosphate. L-Histidinol phosphate + 2-Oxoglutarate <=> 3-(Imidazol-4-yl)-2-oxopropyl phosphate + L-Glutamate (R03243, EC 2.6.1.9). Catalysed by histidinol-phosphate aminotransferase: Cthe_0610, Cthe_2883.
(8) L-Histidinol phosphate <=> L-Histidinol. L-Histidinol phosphate + H2O <=> L-Histidinol + Orthophosphate (R03013, EC 3.1.3.15). Catalysed by histidinol-phosphatase (PHP family): Cthe_0724.
(9) L-Histidinol <=> L-Histidinal. L-Histidinol + NAD+ <=> L-Histidinal + NADH + H+ (R03012, EC 1.1.1.23). Catalysed by histidinol dehydrogenase: Cthe_2882.
(10) L-Histidinal <=> L-Histidine. L-Histidinal + H2O + NAD+ <=> L-Histidine + NADH + H+ (R01163, EC 1.1.1.23). Catalysed by histidinol dehydrogenase: Cthe_2882.

Pimeloyl-ACP biosynthesis, BioC-BioH pathway, malonyl-ACP => pimeloyl-ACP (module M00572, complete in this genome)
(1) Malonyl-[acyl-carrier protein] <=> Malonyl-[acp] methyl ester. S-Adenosyl-L-methionine + Malonyl-[acyl-carrier protein] <=> S-Adenosyl-L-homocysteine + Malonyl-[acp] methyl ester (R09543, EC 2.1.1.197). Catalysed by malonyl-CoA O-methyltransferase: Cthe_0024.
(2) Malonyl-[acp] methyl ester <=> 3-Ketoglutaryl-[acp] methyl ester. Malonyl-[acp] methyl ester + Malonyl-[acyl-carrier protein] <=> 3-Ketoglutaryl-[acp] methyl ester + CO2 + Acyl-carrier protein (R10115, EC 2.3.1.179). Catalysed by 3-oxoacyl-[acyl-carrier-protein] synthase II: Cthe_0932.
(3) 3-Ketoglutaryl-[acp] methyl ester <=> 3-Hydroxyglutaryl-[acp] methyl ester. 3-Ketoglutaryl-[acp] methyl ester + NADPH + H+ <=> 3-Hydroxyglutaryl-[acp] methyl ester + NADP+ (R10116, EC 1.1.1.100). Catalysed by 3-oxoacyl-[acyl-carrier protein] reductase: Cthe_0934.
(4) 3-Hydroxyglutaryl-[acp] methyl ester <=> Enoylglutaryl-[acp] methyl ester. 3-Hydroxyglutaryl-[acp] methyl ester <=> Enoylglutaryl-[acp] methyl ester + H2O (R10117, EC 4.2.1.59). Catalysed by 3-hydroxyacyl-[acyl-carrier-protein] dehydratase: Cthe_2625.
(5) Enoylglutaryl-[acp] methyl ester <=> Glutaryl-[acp] methyl ester. Enoylglutaryl-[acp] methyl ester + NADPH + H+ <=> Glutaryl-[acp] methyl ester + NADP+ (R10118, EC 1.3.1.10). Catalysed by enoyl-[acyl-carrier protein] reductase I: Cthe_3169.
(6) Glutaryl-[acp] methyl ester <=> 3-Ketopimeloyl-[acp] methyl ester. Glutaryl-[acp] methyl ester + Malonyl-[acyl-carrier protein] <=> 3-Ketopimeloyl-[acp] methyl ester + CO2 + Acyl-carrier protein (R10119, EC 2.3.1.179). Catalysed by 3-oxoacyl-[acyl-carrier-protein] synthase II: Cthe_0932.
(7) 3-Ketopimeloyl-[acp] methyl ester <=> 3-Hydroxypimeloyl-[acp] methyl ester. 3-Ketopimeloyl-[acp] methyl ester + NADPH + H+ <=> 3-Hydroxypimeloyl-[acp] methyl ester + NADP+ (R10120, EC 1.1.1.100). Catalysed by 3-oxoacyl-[acyl-carrier protein] reductase: Cthe_0934.
(8) 3-Hydroxypimeloyl-[acp] methyl ester <=> Enoylpimeloyl-[acp] methyl ester. 3-Hydroxypimeloyl-[acp] methyl ester <=> Enoylpimeloyl-[acp] methyl ester + H2O (R10121, EC 4.2.1.59). Catalysed by 3-hydroxyacyl-[acyl-carrier-protein] dehydratase: Cthe_2625.
(9) Enoylpimeloyl-[acp] methyl ester <=> Pimeloyl-[acyl-carrier protein] methyl ester. Enoylpimeloyl-[acp] methyl ester + NADPH + H+ <=> Pimeloyl-[acyl-carrier protein] methyl ester + NADP+ (R10122, EC 1.3.1.10). Catalysed by enoyl-[acyl-carrier protein] reductase I: Cthe_3169.
(10) Pimeloyl-[acyl-carrier protein] methyl ester <=> Pimeloyl-[acyl-carrier protein]. Pimeloyl-[acyl-carrier protein] methyl ester + H2O <=> Pimeloyl-[acyl-carrier protein] + Methanol (R09725, EC 3.1.1.85). Catalysed by pimeloyl-[acyl-carrier protein] methyl ester esterase: Cthe_0023.

Lysine biosynthesis, DAP aminotransferase pathway, aspartate => lysine (module M00527, complete in this genome)
(1) L-Aspartate <=> 4-Phospho-L-aspartate. ATP + L-Aspartate <=> ADP + 4-Phospho-L-aspartate (R00480, EC 2.7.2.4). Catalysed by aspartate kinase: Cthe_1375.
(2) 4-Phospho-L-aspartate <=> L-Aspartate 4-semialdehyde. L-Aspartate 4-semialdehyde + Orthophosphate + NADP+ <=> 4-Phospho-L-aspartate + NADPH + H+ (R02291, EC 1.2.1.11). Catalysed by aspartate-semialdehyde dehydrogenase: Cthe_0961.
(3) L-Aspartate 4-semialdehyde <=> (2S,4S)-4-Hydroxy-2,3,4,5-tetrahydrodipicolinate. L-Aspartate 4-semialdehyde + Pyruvate <=> (2S,4S)-4-Hydroxy-2,3,4,5-tetrahydrodipicolinate + H2O (R10147, EC 4.3.3.7). Catalysed by 4-hydroxy-tetrahydrodipicolinate synthase: Cthe_0962.
(4) (2S,4S)-4-Hydroxy-2,3,4,5-tetrahydrodipicolinate <=> 2,3,4,5-Tetrahydrodipicolinate. 2,3,4,5-Tetrahydrodipicolinate + NAD+ + H2O <=> (2S,4S)-4-Hydroxy-2,3,4,5-tetrahydrodipicolinate + NADH + H+ (R04198, EC 1.17.1.8). Catalysed by 4-hydroxy-tetrahydrodipicolinate reductase: Cthe_0963, Cthe_1170. Alternatively: 2,3,4,5-Tetrahydrodipicolinate + NADP+ + H2O <=> (2S,4S)-4-Hydroxy-2,3,4,5-tetrahydrodipicolinate + NADPH + H+ (R04199, EC 1.17.1.8). Catalysed by 4-hydroxy-tetrahydrodipicolinate reductase: Cthe_0963, Cthe_1170.
(5) 2,3,4,5-Tetrahydrodipicolinate <=> LL-2,6-Diaminoheptanedioate. LL-2,6-Diaminoheptanedioate + 2-Oxoglutarate <=> 2,3,4,5-Tetrahydrodipicolinate + L-Glutamate + H2O (R07613, EC 2.6.1.83). Catalysed by LL-diaminopimelate aminotransferase: Cthe_3101.
(6) LL-2,6-Diaminoheptanedioate <=> meso-2,6-Diaminoheptanedioate (R02735, EC 5.1.1.7). Catalysed by diaminopimelate epimerase: Cthe_3100.
(7) meso-2,6-Diaminoheptanedioate <=> L-Lysine. meso-2,6-Diaminoheptanedioate <=> L-Lysine + CO2 (R00451, EC 4.1.1.20). Catalysed by diaminopimelate decarboxylase: Cthe_0683.

Methionine biosynthesis, aspartate => homoserine => methionine (module M00017, complete in this genome)
(1) L-Aspartate <=> 4-Phospho-L-aspartate. Reaction R00480 (Cthe_1375), as in step 1 of module M00527.
(2) 4-Phospho-L-aspartate <=> L-Aspartate 4-semialdehyde. Reaction R02291 (Cthe_0961), as in step 2 of module M00527.
(3) L-Aspartate 4-semialdehyde <=> L-Homoserine. L-Homoserine + NAD+ <=> L-Aspartate 4-semialdehyde + NADH + H+ (R01773, EC 1.1.1.3). Catalysed by homoserine dehydrogenase: Cthe_0290, Cthe_1376. Alternatively: L-Homoserine + NADP+ <=> L-Aspartate 4-semialdehyde + NADPH + H+ (R01775, EC 1.1.1.3). Catalysed by homoserine dehydrogenase: Cthe_0290, Cthe_1376.
(4) L-Homoserine <=> O-Succinyl-L-homoserine. Succinyl-CoA + L-Homoserine <=> CoA + O-Succinyl-L-homoserine (R01777, EC 2.3.1.46). Catalysed by homoserine O-succinyltransferase/O-acetyltransferase: Cthe_1845.
(5) O-Succinyl-L-homoserine <=> L-Cystathionine. O-Succinyl-L-homoserine + L-Cysteine <=> L-Cystathionine + Succinate (R03260, EC 2.5.1.48). Catalysed by cystathionine gamma-synthase: Cthe_2799.
(6) From the product of step 3: L-Homoserine <=> O-Phospho-L-homoserine. Reaction R01771. No gene is listed for this step.
(7) O-Phospho-L-homoserine <=> L-Cystathionine. Reaction R13363. No gene is listed for this step.
(8) L-Cystathionine <=> L-Homocysteine. L-Cystathionine + H2O <=> L-Homocysteine + Ammonia + Pyruvate (R01286, EC 4.4.1.13). Catalysed by cysteine-S-conjugate beta-lyase: Cthe_1559; cysteine-S-conjugate beta-lyase: Cthe_2800.
(9) L-Homocysteine <=> L-Methionine. 5-Methyltetrahydrofolate + L-Homocysteine <=> Tetrahydrofolate + L-Methionine (R00946, EC 2.1.1.13). Catalysed by 5-methyltetrahydrofolate--homocysteine methyltransferase: Cthe_0645.

Citrate cycle, first carbon oxidation, oxaloacetate => 2-oxoglutarate (module M00010, complete in this genome)
(1) Oxaloacetate + Acetyl-CoA <=> Citrate. Citrate + CoA <=> Acetyl-CoA + H2O + Oxaloacetate (R00351, EC 2.3.3.1, 2.3.3.3, 2.3.3.5). Catalysed by citrate synthase: Cthe_3027; citrate (Re)-synthase: Cthe_3157.
(2) Citrate <=> Isocitrate. Citrate <=> cis-Aconitate + H2O (R01325, EC 4.2.1.3). Catalysed by aconitate hydratase: Cthe_3158. Then: Isocitrate <=> cis-Aconitate + H2O (R01900, EC 4.2.1.3). Catalysed by aconitate hydratase: Cthe_3158. Alternatively: Citrate <=> Isocitrate (R01324, EC 4.2.1.3). Catalysed by aconitate hydratase: Cthe_3158.
(3) Isocitrate <=> 2-Oxoglutarate. Isocitrate + NADP+ <=> Oxalosuccinate + NADPH + H+ (R01899, EC 1.1.1.42). Catalysed by isocitrate dehydrogenase: Cthe_0285. Then: Oxalosuccinate <=> 2-Oxoglutarate + CO2 (R00268, EC 1.1.1.42). Catalysed by isocitrate dehydrogenase: Cthe_0285. Alternatively: Isocitrate + NADP+ <=> 2-Oxoglutarate + CO2 + NADPH + H+ (R00267, EC 1.1.1.42). Catalysed by isocitrate dehydrogenase: Cthe_0285.

UDP-MurNAc biosynthesis, Fru-6P => UDP-MurNAc (module M00995, complete in this genome)
(1) D-Fructose 6-phosphate <=> D-Glucosamine 6-phosphate. L-Glutamine + D-Fructose 6-phosphate <=> L-Glutamate + D-Glucosamine 6-phosphate (R00768, EC 2.6.1.16). Catalysed by glutamine---fructose-6-phosphate transaminase (isomerizing): Cthe_1162.
(2) D-Glucosamine 6-phosphate <=> alpha-D-Glucosamine 1-phosphate. alpha-D-Glucosamine 1-phosphate <=> D-Glucosamine 6-phosphate (R02060, EC 5.4.2.10). Catalysed by phosphoglucosamine mutase: Cthe_1163.
(3) alpha-D-Glucosamine 1-phosphate <=> N-Acetyl-alpha-D-glucosamine 1-phosphate. Acetyl-CoA + alpha-D-Glucosamine 1-phosphate <=> CoA + N-Acetyl-alpha-D-glucosamine 1-phosphate (R05332, EC 2.3.1.157). Catalysed by bifunctional UDP-N-acetylglucosamine pyrophosphorylase / glucosamine-1-phosphate N-acetyltransferase: Cthe_2629.
(4) N-Acetyl-alpha-D-glucosamine 1-phosphate <=> UDP-N-acetyl-alpha-D-glucosamine. UTP + N-Acetyl-alpha-D-glucosamine 1-phosphate <=> Diphosphate + UDP-N-acetyl-alpha-D-glucosamine (R00416, EC 2.7.7.23). Catalysed by bifunctional UDP-N-acetylglucosamine pyrophosphorylase / glucosamine-1-phosphate N-acetyltransferase: Cthe_2629.
(5) UDP-N-acetyl-alpha-D-glucosamine <=> UDP-N-acetyl-3-(1-carboxyvinyl)-D-glucosamine. Phosphoenolpyruvate + UDP-N-acetyl-alpha-D-glucosamine <=> UDP-N-acetyl-3-(1-carboxyvinyl)-D-glucosamine + Orthophosphate (R00660, EC 2.5.1.7). Catalysed by UDP-N-acetylglucosamine 1-carboxyvinyltransferase: Cthe_0441, Cthe_2328, Cthe_2615.
(6) UDP-N-acetyl-3-(1-carboxyvinyl)-D-glucosamine <=> UDP-N-acetylmuramate. UDP-N-acetylmuramate + NAD+ <=> UDP-N-acetyl-3-(1-carboxyvinyl)-D-glucosamine + NADH + H+ (R03191, EC 1.3.1.98). Catalysed by UDP-N-acetylmuramate dehydrogenase: Cthe_0112. Alternatively: UDP-N-acetylmuramate + NADP+ <=> UDP-N-acetyl-3-(1-carboxyvinyl)-D-glucosamine + NADPH + H+ (R03192, EC 1.3.1.98). Catalysed by UDP-N-acetylmuramate dehydrogenase: Cthe_0112.

Tryptophan biosynthesis, chorismate => tryptophan (module M00023, complete in this genome)
(1) Chorismate <=> Anthranilate. Chorismate + Ammonia <=> Anthranilate + Pyruvate + H2O (R00985, EC 4.1.3.27). Catalysed by anthranilate synthase component I: Cthe_0875; anthranilate synthase component II: Cthe_0874. Alternatively: Chorismate + L-Glutamine <=> Anthranilate + Pyruvate + L-Glutamate (R00986, EC 4.1.3.27). Catalysed by anthranilate synthase component I: Cthe_0875; anthranilate synthase component II: Cthe_0874.
(2) Anthranilate <=> N-(5-Phospho-D-ribosyl)anthranilate. N-(5-Phospho-D-ribosyl)anthranilate + Diphosphate <=> Anthranilate + 5-Phospho-alpha-D-ribose 1-diphosphate (R01073, EC 2.4.2.18). Catalysed by anthranilate phosphoribosyltransferase: Cthe_0873.
(3) N-(5-Phospho-D-ribosyl)anthranilate <=> 1-(2-Carboxyphenylamino)-1-deoxy-D-ribulose 5-phosphate (R03509, EC 5.3.1.24). Catalysed by phosphoribosylanthranilate isomerase: Cthe_0871.
(4) 1-(2-Carboxyphenylamino)-1-deoxy-D-ribulose 5-phosphate <=> Indoleglycerol phosphate. 1-(2-Carboxyphenylamino)-1-deoxy-D-ribulose 5-phosphate <=> Indoleglycerol phosphate + CO2 + H2O (R03508, EC 4.1.1.48). Catalysed by indole-3-glycerol phosphate synthase: Cthe_0872.
(5) Indoleglycerol phosphate <=> L-Tryptophan. L-Serine + Indoleglycerol phosphate <=> L-Tryptophan + D-Glyceraldehyde 3-phosphate + H2O (R02722, EC 4.2.1.20). Catalysed by tryptophan synthase alpha chain: Cthe_1411; tryptophan synthase beta chain: Cthe_1412; tryptophan synthase beta chain: Cthe_1211.

Ornithine biosynthesis, glutamate => ornithine (module M00028, complete in this genome)
(1) L-Glutamate <=> N-Acetyl-L-glutamate. Acetyl-CoA + L-Glutamate <=> CoA + N-Acetyl-L-glutamate (R00259, EC 2.3.1.1). Catalysed by glutamate N-acetyltransferase / amino-acid N-acetyltransferase: Cthe_0081.
(2) N-Acetyl-L-glutamate <=> N-Acetyl-L-glutamate 5-phosphate. ATP + N-Acetyl-L-glutamate <=> ADP + N-Acetyl-L-glutamate 5-phosphate (R02649, EC 2.7.2.8). Catalysed by acetylglutamate kinase: Cthe_1864.
(3) N-Acetyl-L-glutamate 5-phosphate <=> N-Acetyl-L-glutamate 5-semialdehyde. N-Acetyl-L-glutamate 5-semialdehyde + Orthophosphate + NADP+ <=> N-Acetyl-L-glutamate 5-phosphate + NADPH + H+ (R03443, EC 1.2.1.38). Catalysed by N-acetyl-gamma-glutamyl-phosphate reductase: Cthe_1863.
(4) N-Acetyl-L-glutamate 5-semialdehyde <=> N-Acetylornithine. N-Acetylornithine + 2-Oxoglutarate <=> N-Acetyl-L-glutamate 5-semialdehyde + L-Glutamate (R02283, EC 2.6.1.11). Catalysed by acetylornithine/N-succinyldiaminopimelate aminotransferase: Cthe_1866.
(5) N-Acetylornithine <=> L-Ornithine. N-Acetylornithine + L-Glutamate <=> L-Ornithine + N-Acetyl-L-glutamate (R02282, EC 2.3.1.35). Catalysed by glutamate N-acetyltransferase / amino-acid N-acetyltransferase: Cthe_0081.

Guanine ribonucleotide biosynthesis, IMP => GDP,GTP (module M00050, complete in this genome)
(1) IMP <=> Xanthosine 5'-phosphate. IMP + NAD+ + H2O <=> Xanthosine 5'-phosphate + NADH + H+ (R01130, EC 1.1.1.205). Catalysed by IMP dehydrogenase: Cthe_0681.
(2) Xanthosine 5'-phosphate <=> GMP. ATP + Xanthosine 5'-phosphate + Ammonia <=> AMP + Diphosphate + GMP (R01230, EC 6.3.5.2). Catalysed by GMP synthase (glutamine-hydrolysing): Cthe_0375. Alternatively: ATP + Xanthosine 5'-phosphate + L-Glutamine + H2O <=> AMP + Diphosphate + GMP + L-Glutamate (R01231, EC 6.3.5.2). Catalysed by GMP synthase (glutamine-hydrolysing): Cthe_0375.
(3) GMP <=> GDP. ATP + GMP <=> ADP + GDP (R00332, EC 2.7.4.8). Catalysed by guanylate kinase: Cthe_1315.
(4) GDP <=> GTP. ATP + GDP <=> ADP + GTP (R00330, EC 2.7.4.6). Catalysed by nucleoside-diphosphate kinase: Cthe_0716.

Pyrimidine ribonucleotide biosynthesis, UMP => UDP/UTP,CDP/CTP (module M00052, complete in this genome)
(1) UMP <=> UDP. ATP + UMP <=> ADP + UDP (R00158, EC 2.7.4.22). Catalysed by uridylate kinase: Cthe_1004.
(2) UDP <=> UTP. ATP + UDP <=> ADP + UTP (R00156, EC 2.7.4.6). Catalysed by nucleoside-diphosphate kinase: Cthe_0716.
(3) UTP <=> CTP. ATP + UTP + Ammonia <=> ADP + Orthophosphate + CTP (R00571, EC 6.3.4.2). Catalysed by CTP synthase: Cthe_1923. Alternatively: ATP + UTP + L-Glutamine + H2O <=> ADP + Orthophosphate + CTP + L-Glutamate (R00573, EC 6.3.4.2). Catalysed by CTP synthase: Cthe_1923.
(4) CTP <=> CDP. ATP + CDP <=> ADP + CTP (R00570, EC 2.7.4.6). Catalysed by nucleoside-diphosphate kinase: Cthe_0716.

NAD biosynthesis, aspartate => quinolinate => NAD (module M00115, complete in this genome)
(1) L-Aspartate <=> Iminoaspartate. L-Aspartate + Oxygen <=> Iminoaspartate + Hydrogen peroxide (R00481, EC 1.4.3.16). Catalysed by L-aspartate oxidase: Cthe_2355.
(2) Iminoaspartate <=> Quinolinate. Quinolinate + 2 H2O + Orthophosphate <=> Iminoaspartate + Glycerone phosphate (R04292, EC 2.5.1.72). Catalysed by quinolinate synthase: Cthe_2356.
(3) Quinolinate <=> Nicotinate D-ribonucleotide. Nicotinate D-ribonucleotide + Diphosphate + CO2 <=> Quinolinate + 5-Phospho-alpha-D-ribose 1-diphosphate (R03348, EC 2.4.2.19). Catalysed by nicotinate-nucleotide pyrophosphorylase (carboxylating): Cthe_2354.
(4) Nicotinate D-ribonucleotide <=> Deamino-NAD+. ATP + Nicotinate D-ribonucleotide <=> Diphosphate + Deamino-NAD+ (R03005, EC 2.7.7.1, 2.7.7.18). Catalysed by nicotinate-nucleotide adenylyltransferase: Cthe_1241; HTH-type transcriptional regulator, transcriptional repressor of NAD biosynthesis genes: Cthe_2778.
(5) Deamino-NAD+ <=> NAD+. ATP + Deamino-NAD+ + L-Glutamine + H2O <=> AMP + Diphosphate + NAD+ + L-Glutamate (R00257, EC 6.3.5.1). Catalysed by NAD+ synthase (glutamine-hydrolysing): Cthe_0325.

Coenzyme A biosynthesis, pantothenate => CoA (module M00120, complete in this genome)
(1) Pantothenate <=> D-4'-Phosphopantothenate. ATP + Pantothenate <=> ADP + D-4'-Phosphopantothenate (R03018, EC 2.7.1.33). Catalysed by type III pantothenate kinase: Cthe_2588.
(2) D-4'-Phosphopantothenate <=> (R)-4'-Phosphopantothenoyl-L-cysteine. CTP + D-4'-Phosphopantothenate + L-Cysteine <=> CMP + Diphosphate + (R)-4'-Phosphopantothenoyl-L-cysteine (R04231, EC 6.3.2.5). Catalysed by phosphopantothenoylcysteine decarboxylase / phosphopantothenate---cysteine ligase: Cthe_1313.
(3) (R)-4'-Phosphopantothenoyl-L-cysteine <=> Pantetheine 4'-phosphate. (R)-4'-Phosphopantothenoyl-L-cysteine <=> Pantetheine 4'-phosphate + CO2 (R03269, EC 4.1.1.36). Catalysed by phosphopantothenoylcysteine decarboxylase / phosphopantothenate---cysteine ligase: Cthe_1313.
(4) Pantetheine 4'-phosphate <=> Dephospho-CoA. ATP + Pantetheine 4'-phosphate <=> Diphosphate + Dephospho-CoA (R03035, EC 2.7.7.3). Catalysed by pantetheine-phosphate adenylyltransferase: Cthe_1276.
(5) Dephospho-CoA <=> CoA. ATP + Dephospho-CoA <=> ADP + CoA (R00130, EC 2.7.1.24). Catalysed by dephospho-CoA kinase: Cthe_0885.

Biotin biosynthesis, pimeloyl-ACP/CoA => biotin (module M00123, complete in this genome)
(1) Pimeloyl-[acyl-carrier protein] <=> 8-Amino-7-oxononanoate. Pimeloyl-[acyl-carrier protein] + L-Alanine <=> 8-Amino-7-oxononanoate + Acyl-carrier protein + CO2 (R10124, EC 2.3.1.47). Catalysed by 8-amino-7-oxononanoate synthase: Cthe_0022.
(2) New starting compound: Pimeloyl-CoA <=> 8-Amino-7-oxononanoate. Pimeloyl-CoA + L-Alanine <=> 8-Amino-7-oxononanoate + CoA + CO2 (R03210, EC 2.3.1.47). Catalysed by 8-amino-7-oxononanoate synthase: Cthe_0022.
(3) 8-Amino-7-oxononanoate <=> 7,8-Diaminononanoate. S-Adenosyl-L-methionine + 8-Amino-7-oxononanoate <=> S-Adenosyl-4-methylthio-2-oxobutanoate + 7,8-Diaminononanoate (R03231, EC 2.6.1.62). Catalysed by adenosylmethionine---8-amino-7-oxononanoate aminotransferase: Cthe_0025.
(4) 7,8-Diaminononanoate <=> Dethiobiotin. ATP + 7,8-Diaminononanoate + CO2 <=> ADP + Orthophosphate + Dethiobiotin (R03182, EC 6.3.3.3). Catalysed by dethiobiotin synthetase: Cthe_0021.
(5) Dethiobiotin <=> Biotin. Dethiobiotin + Sulfur donor + 2 S-Adenosyl-L-methionine + 2 e- + 2 H+ <=> Biotin + 2 L-Methionine + 2 5'-Deoxyadenosine (R01078, EC 2.8.1.6). Catalysed by biotin synthase: Cthe_0020, Cthe_1839.
